iEC1364_W_unique_nar7glu (ivanmm25/FLYCOP_tools): Alternate Carbon Metabolism
Organism: an organism or community that the file does not name
199 reactions and 175 genes.
The model file names no subsystems; reactions are grouped by the subsystem or pathway that their identifiers have in BiGG, VMH, KEGG or MetaCyc, so a group may be only a fragment of its pathway.

- D-Ribulose 5-phosphate <-> D-Arabinose 5-phosphate in the cytosol. Arabinose-5-phosphate isomerase (EC 5.3.1.13), encoded by ECW_m3469 or ECW_m2907.
- H2O + N-acetylmuramate 6-phosphate -> N-Acetyl-D-glucosamine 6-phosphate + D-Lactate in the cytosol. N-acetylmuramate 6-phosphate hydrolase (EC 4.2.1.126), encoded by ECW_m2656.
- H2O + N-Acetyl-D-glucosamine 6-phosphate -> Acetate + D-Glucosamine 6-phosphate in the cytosol. N-acetylglucosamine-6-phosphate deacetylase (EC 3.5.1.25), encoded by ECW_m0728.
- H2O + D-Glucosamine 6-phosphate -> Ammonium + D-Fructose 6-phosphate in the cytosol. Glucosamine-6-phosphate deaminase (EC 3.5.99.6), encoded by ECW_m0729.
- H2O + D-Fructose 6-phosphate -> Phosphate + D-Fructose in the cytosol. D-fructose 6-phosphate phosphatase, encoded by ECW_m0880.
- ATP + D-Fructose -> ADP + H+ + D-Fructose 6-phosphate in the cytosol. Hexokinase (D-fructose:ATP) (EC 2.7.1.1, 2.7.1.4), encoded by ECW_m0464.
- NAD+ + D-Mannitol 1-phosphate <-> NADH + H+ + D-Fructose 6-phosphate in the cytosol. Mannitol-1-phosphate 5-dehydrogenase (EC 1.1.1.17), encoded by ECW_m3876.
- D-Mannose 6-phosphate <-> D-Fructose 6-phosphate in the cytosol. Mannose-6-phosphate isomerase (EC 5.3.1.8), encoded by ECW_m1778.
- NAD+ + D-Sorbitol 6-phosphate <-> NADH + H+ + D-Fructose 6-phosphate in the cytosol. Sorbitol-6-phosphate dehydrogenase (EC 1.1.1.140), encoded by ECW_m2904.
- D-Glucose <-> D-Fructose in the cytosol. Xylose isomerase (EC 5.3.1.5), encoded by ECW_m3839.
- N-Acetyl-D-mannosamine 6-phosphate <-> N-Acetyl-D-glucosamine 6-phosphate in the cytosol. N-acetylmannosamine 6-phosphate epimerase (EC 5.1.3.9), encoded by ECW_m3490.
- N-Acetylneuraminate -> Pyruvate + N-Acetyl-D-mannosamine in the cytosol. N-Acetylneuraminate lyase (EC 4.1.3.3), encoded by ECW_m3492.
- ATP + N-Acetyl-D-mannosamine -> ADP + H+ + N-Acetyl-D-mannosamine 6-phosphate in the cytosol. N-acetyl-D-mannosamine kinase (EC 2.7.1.60), encoded by ECW_m3489.
- 2-Dehydro-3-deoxy-D-galactonate 6-phosphate <-> Pyruvate + Glyceraldehyde 3-phosphate in the cytosol. 2-dehydro-3-deoxy-6-phosphogalactonate aldolase (EC 4.1.2.21, 4.1.2.55), encoded by ECW_m3992.
- D-Tagatose 1,6-biphosphate <-> Glyceraldehyde 3-phosphate + Dihydroxyacetone phosphate in the cytosol. Tagatose-bisphosphate aldolase (EC 4.1.2.40), encoded by (ECW_m3400 and ECW_m3407) or (ECW_m2296 and ECW_m2297).
- L-Fuculose 1-phosphate <-> Dihydroxyacetone phosphate + L-Lactaldehyde in the cytosol. L-fuculose 1-phosphate aldolase (EC 4.1.2.17), encoded by ECW_m2940 or ECW_m3010.
- NADP+ + Glycerol 3-phosphate <-> H+ + NADPH + Dihydroxyacetone phosphate in the cytosol. Glycerol-3-phosphate dehydrogenase (NADP) (EC 1.1.1.94), encoded by ECW_m3887.
- L-Rhamnulose 1-phosphate <-> Dihydroxyacetone phosphate + L-Lactaldehyde in the cytosol. Rhamnulose-1-phosphate aldolase (EC 4.1.2.19), encoded by ECW_m4211.
- H2O + NAD+ + L-Lactaldehyde -> NADH + 2 H+ + L-Lactate in the cytosol. Lactaldehyde dehydrogenase (EC 1.2.1.22), encoded by ECW_m1544.
- NADH + H+ + L-Lactaldehyde <-> NAD+ + (S)-Propane-1,2-diol in the cytosol. Lacaldehyde reductase (S-propane-1,2-diol forming) (EC 1.1.1.77), encoded by ECW_m3009.
- Methylisocitrate <-> Pyruvate + Succinate in the cytosol. Methylisocitrate lyase (EC 4.1.3.30), encoded by ECW_m0410.
- Propanoyl-CoA + Succinate -> Succinyl-CoA + Propionate (n-C3:0) in the cytosol. Propanoyl-CoA: succinate CoA-transferase (EC 2.8.3.1), encoded by ECW_m3175.
- ATP + CoA + Propionate (n-C3:0) -> ADP + Phosphate + Propanoyl-CoA in the cytosol. Acetate-CoA ligase (ADP-forming) (EC 6.2.1.13), encoded by ECW_m4435.
- H2O + Propanoyl-CoA + Oxaloacetate -> H+ + CoA + 2-Methylcitrate in the cytosol. 2-methylcitrate synthase (EC 2.3.3.5), encoded by ECW_m0411.
- 2-Methylcitrate -> H2O + Cis-2-Methylaconitate in the cytosol. 2-methylcitrate dehydratase (EC 4.2.1.79), encoded by ECW_m0412.
- H2O + Cis-2-Methylaconitate <-> Methylisocitrate in the cytosol. 2-methylisocitrate dehydratase (EC 4.2.1.99), encoded by ECW_m0115.
- H2O + Cis-2-Methylaconitate -> Methylisocitrate in the cytosol. 2-methylisocitrate dehydratase (EC 4.2.1.99), encoded by ECW_m0115.
- Phosphate + Propanoyl-CoA -> CoA + Propanoyl phosphate in the cytosol. Phosphate acetyltransferase (EC 2.3.1.222, 2.3.1.8), encoded by ECW_m2486.
- ADP + Propanoyl phosphate <-> ATP + Propionate (n-C3:0) in the cytosol. Propionate kinase (EC 2.7.2.15), encoded by ECW_m3384.
- Succinyl-CoA -> (S)-Methylmalonyl-CoA in the cytosol. Methylmalonyl-CoA mutase, encoded by ECW_m3172.
- H+ + (S)-Methylmalonyl-CoA -> Propanoyl-CoA + CO2 in the cytosol. Methylmalonyl-CoA decarboxylase (EC 4.1.1.41, 4.1.1.9), encoded by ECW_m3174.
- (R)-Methylmalonyl-CoA <-> (S)-Methylmalonyl-CoA in the cytosol. Methylmalonyl-CoA epimerase (EC 5.1.99.1), no gene assigned.
- Succinyl-CoA -> (R)-Methylmalonyl-CoA in the cytosol. Methylmalonyl-CoA mutase (EC 5.4.99.2), encoded by ECW_m3172.
- 1,4-alpha-D-glucan -> Maltohexaose in the cytosol. Alpha-amylase, encoded by ECW_m2101.
- Maltohexaose + Maltose -> D-Glucose + Maltoheptaose in the cytosol. Amylomaltase (maltohexaose) (EC 2.4.1.25), encoded by ECW_m3674.
- Acetyl-CoA + D-Glucose <-> CoA + 6-Acetyl-D-glucose in the cytosol. D-glucose O-acetyltransferase (EC 2.3.1.79), encoded by ECW_m0531.
- H2O + Maltoheptaose -> Maltohexaose + D-Glucose in the cytosol. Maltodextrin glucosidase (maltoheptaose) (EC 3.2.1.20), encoded by ECW_m0472.
- H2O + Maltohexaose -> D-Glucose + Maltopentaose in the cytosol. Maltodextrin glucosidase (maltohexaose) (EC 3.2.1.20), encoded by ECW_m0472.
- Maltose + Maltopentaose -> Maltohexaose + D-Glucose in the cytosol. Amylomaltase (maltopentaose) (EC 2.4.1.25), encoded by ECW_m3674.
- Phosphate + Maltohexaose <-> Maltopentaose + D-Glucose 1-phosphate in the cytosol. Maltodextrin phosphorylase (maltohexaose) (EC 2.4.1.1), encoded by ECW_m3675.
- Phosphate + Maltopentaose <-> Maltotetraose + D-Glucose 1-phosphate in the cytosol. Maltodextrin phosphorylase (maltopentaose) (EC 2.4.1.1), encoded by ECW_m3675.
- Phosphate + Maltoheptaose <-> Maltohexaose + D-Glucose 1-phosphate in the cytosol. Maltodextrin phosphorylase (maltoheptaose) (EC 2.4.1.1), encoded by ECW_m3675.
- D-Glucose 1-phosphate <-> D-Glucose 6-phosphate in the cytosol. Phosphoglucomutase (EC 5.4.2.2, 5.4.2.5, 5.4.2.8), encoded by ECW_m2889 or ECW_m0741.
- H2O + Fructoselysine Phosphate <-> L-Lysine + D-Glucose 6-phosphate in the cytosol. Fructoselysine phosphate deglycase, encoded by ECW_m3627.
- D-Glucose 6-phosphate + UDPglucose -> H+ + UDP + Alpha,alpha'-Trehalose 6-phosphate in the cytosol. Alpha,alpha-trehalose-phosphate synthase (UDP-forming) (EC 2.4.1.15), encoded by ECW_m2071.
- H2O + Alpha,alpha'-Trehalose 6-phosphate -> D-Glucose 6-phosphate + D-Glucose in the cytosol. Trehalose-6-phosphate hydrolase (EC 3.2.1.122, 3.2.1.93), encoded by ECW_m4600.
- H2O + Alpha,alpha'-Trehalose 6-phosphate -> Phosphate + Trehalose in the cytosol. Trehalose-phosphatase (EC 3.1.3.12), encoded by ECW_m2072.
- H2O + Trehalose -> 2 D-Glucose in the cytosol. Alpha,alpha-trehalase (EC 3.2.1.28), encoded by ECW_m3782.
- Alpha-D-Galactose 1-phosphate + UDPglucose <-> D-Glucose 1-phosphate + UDPgalactose in the cytosol. UDPglucose--hexose-1-phosphate uridylyltransferase (EC 2.7.7.12), encoded by ECW_m0813.
- UDPglucose <-> UDPgalactose in the cytosol. UDPglucose 4-epimerase (EC 5.1.3.2), encoded by ECW_m0814.
- Maltose + Maltotetraose -> D-Glucose + Maltopentaose in the cytosol. Amylomaltase (maltotetraose) (EC 2.4.1.25), encoded by ECW_m3674.
- H2O + Maltopentaose -> Maltotetraose + D-Glucose in the cytosol. Maltodextrin glucosidase (maltopentaose) (EC 3.2.1.20, 3.2.1.74), encoded by ECW_m0472.
- H2O + Maltotetraose -> Maltotriose + D-Glucose in the cytosol. Maltodextrin glucosidase (maltotetraose), encoded by ECW_m0472.
- Maltose + Maltotriose -> Maltotetraose + D-Glucose in the cytosol. Amylomaltase (maltotriose) (EC 2.4.1.25), encoded by ECW_m3674.
- H2O + Maltotriose -> Maltose + D-Glucose in the cytosol. Maltodextrin glucosidase (maltotriose) (EC 3.2.1.20), encoded by ECW_m0472.
- Acetyl-CoA + Maltose <-> CoA + Acetyl-maltose in the cytosol. Maltose O-acetyltransferase (EC 2.3.1.79), encoded by ECW_m0531.
- 1,4-alpha-D-glucan -> Maltohexaose in the periplasm. Alpha-amylase (periplasm), encoded by ECW_m3845.
- H2O + Arbutin 6-phosphate -> D-Glucose 6-phosphate + Hydroquinone in the cytosol. Arbutin 6-phosphate glucohydrolase (EC 3.2.1.86), encoded by ECW_m3154.
- H2O + Adenosine -> D-Ribose + Adenine in the cytosol. Adenosine hydrolase (EC 3.2.2.1, 3.2.2.7, 3.2.2.8), encoded by ECW_m0029.
- D-Altronate -> H2O + 2-Dehydro-3-deoxy-D-gluconate in the cytosol. Altronate hydrolase (EC 4.2.1.7), encoded by ECW_m3358.
- ATP + 2-Dehydro-3-deoxy-D-gluconate -> ADP + H+ + 2-Dehydro-3-deoxy-D-gluconate 6-phosphate in the cytosol. 2-dehydro-3-deoxygluconokinase (EC 2.7.1.178, 2.7.1.45), encoded by ECW_m3789.
- NADH + H+ + O2 + 3-hydroxycinnamic acid -> H2O + NAD+ + 2,3-dihydroxicinnamic acid in the cytosol. 3-hydroxycinnamate hydroxylase (EC 1.14.13.127), encoded by ECW_m0425.
- O2 + 2,3-dihydroxicinnamic acid -> H+ + 2-hydroxy-6-ketononatrienedioate in the cytosol. 2,3-dihydroxycinnamate 1,2-dioxygenase (EC 1.13.11.16), encoded by ECW_m0426.
- H2O + 2-hydroxy-6-ketononatrienedioate -> H+ + Fumarate + 2-Oxopent-4-enoate in the cytosol. 2-hydroxy-6-ketononotrienedioate hydrolase (EC 3.7.1.14), encoded by ECW_m0427.
- H2O + 2-Oxopent-4-enoate -> 4-Hydroxy-2-oxopentanoate in the cytosol. 2-oxopent-4-enoate hydratase (EC 4.2.1.80), encoded by ECW_m0428.
- 4-Hydroxy-2-oxopentanoate -> Acetaldehyde + Pyruvate in the cytosol. 4-hydroxy-2-oxopentanoate aldolase (EC 4.1.2, 4.1.2.n4, 4.1.3.39), encoded by ECW_m0430.
- H2O + NAD+ + Acetaldehyde -> NADH + 2 H+ + Acetate in the cytosol. Aldehyde dehydrogenase (acetaldehyde, NAD) (EC 1.2.1.3, 1.2.1.5), encoded by ECW_m1396.
- H2O + NADP+ + Acetaldehyde -> 2 H+ + NADPH + Acetate in the cytosol. Aldehyde dehydrogenase (acetaldehyde, NADP) (EC 1.2.1.-, 1.2.1.4, 1.2.1.5), encoded by ECW_m3863.
- NADH + H+ + O2 + 3-(3-hydroxy-phenyl)propionate -> H2O + NAD+ + 3-(2,3-Dihydroxyphenyl)propanoate in the cytosol. 3-(3-hydroxy-phenyl)propionate hydroxylase (EC 1.14.13.127), encoded by ECW_m0425.
- O2 + 3-(2,3-Dihydroxyphenyl)propanoate -> H+ + 2-Hydroxy-6-oxonona-2,4-diene-1,9-dioate in the cytosol. 2,3-dihydroxypheylpropionate 1,2-dioxygenase (EC 1.13.11.16), encoded by ECW_m0426.
- H2O + 2-Hydroxy-6-oxonona-2,4-diene-1,9-dioate -> H+ + Succinate + 2-Oxopent-4-enoate in the cytosol. 2-hydroxy-6-ketonona-2,4-dienedioic acid hydrolase (EC 3.7.1.14), encoded by ECW_m0427.
- NADH + H+ + D-Glyceraldehyde <-> NAD+ + Glycerol in the cytosol. Alcohol dehydrogenase (glycerol) (EC 1.1.1.21, 1.1.1.72), encoded by ECW_m0434.
- NAD+ + Glycerol -> NADH + H+ + Dihydroxyacetone in the cytosol. Glycerol dehydrogenase (EC 1.1.1.6), encoded by ECW_m4302.
- Phosphoenolpyruvate + Dihydroxyacetone -> Pyruvate + Dihydroxyacetone phosphate in the cytosol. Dihydroxyacetone phosphotransferase (EC 2.7.1.121), encoded by ECW_m1286 and ECW_m1285 and ECW_m1284 and ECW_m2644 and ECW_m2645.
- ATP + Glycerol -> ADP + H+ + Glycerol 3-phosphate in the cytosol. Glycerol kinase (EC 2.7.1.30), encoded by ECW_m4278.
- H2O + Glycerol 3-phosphate -> Phosphate + Glycerol in the cytosol. Glycerol-3-phosphatase (EC 3.1.3.2, 3.1.3.21), encoded by ECW_m0880.
- H2O + NAD+ + Phenylacetaldehyde <-> NADH + 2 H+ + Phenylacetic acid in the cytosol. Aldehyde dehydrogenase (phenylacetaldehyde, NAD) (EC 1.2.1.39, 1.2.1.5), encoded by ECW_m1519.
- ATP + CoA + Phenylacetic acid -> Diphosphate + AMP + Phenylacetyl-CoA in the cytosol. Phenylacetate-CoA ligase (EC 6.2.1.30), encoded by ECW_m1532.
- H+ + NADPH + O2 + Phenylacetyl-CoA -> H2O + NADP+ + Ring 1,2-epoxyphenylacetyl-CoA in the cytosol. Ring 1,2-phenylacetyl-CoA epoxidase (NADPH), encoded by ECW_m1522 and ECW_m1523 and ECW_m1524 and ECW_m1525 and ECW_m1526.
- Ring 1,2-epoxyphenylacetyl-CoA <-> 2-oxepin-2(3H)-ylideneacetyl-CoA in the cytosol. Ring 1,2-epoxyphenylacetyl-CoA isomerase (oxepin-CoA forming), encoded by ECW_m1528.
- 2 H2O + NADP+ + 2-oxepin-2(3H)-ylideneacetyl-CoA -> 2 H+ + NADPH + 3-oxo-5,6-dehydrosuberyl-CoA in the cytosol. Oxepin-CoA hydrolase/ 3-oxo-5,6-dehydrosuberyl-CoA semialdehyde dehydrogenase (NADP+), encoded by ECW_m1521.
- CoA + 3-oxo-5,6-dehydrosuberyl-CoA -> Acetyl-CoA + 2,3-dehydroadipyl-CoA in the cytosol. 3-oxo-5,6-dehydrosuberyl-CoA thiolase (EC 2.3.1.223), encoded by ECW_m1528 and ECW_m1531.
- H2O + 2,3-dehydroadipyl-CoA <-> (3S)-3-Hydroxyadipyl-CoA in the cytosol. 2,3-dehydroadipyl-CoA hydratase (EC 4.2.1.17), encoded by ECW_m1527.
- NAD+ + (3S)-3-Hydroxyadipyl-CoA <-> NADH + H+ + 3-Oxoadipyl-CoA in the cytosol. 3-hydroxyadipyl-CoA dehydrogenase (NAD+) (EC 1.1.1.157, 1.1.1.35), encoded by ECW_m1529.
- H2O + NADP+ + Propanal -> 2 H+ + NADPH + Propionate (n-C3:0) in the cytosol. Aldehyde dehydrogenase (propanal, NADP), encoded by ECW_m3863.
- H2O + NAD+ + Butanal -> NADH + 2 H+ + Butyrate (n-C4:0) in the cytosol. Aldehyde dehydrogenase (butanal, NAD), no gene assigned.
- D-Allose 6-phosphate <-> Allulose 6-phosphate in the cytosol. Allose 6-phosphate isomerase (EC 5.3.1.6), encoded by ECW_m4451.
- 2 H2O + 2 H+ + Allantoate -> 2 Ammonium + CO2 + (-)-Ureidoglycolate in the cytosol. Allantoate amidohydrolase (EC 3.5.3.9), encoded by ECW_m0587.
- NAD+ + (-)-Ureidoglycolate -> NADH + H+ + Oxalureate in the cytosol. Ureidoglycolate dehydrogenase (EC 1.1.1.154, 1.1.1.350), encoded by ECW_m0588.
- L-Arabinose <-> L-Ribulose in the cytosol. L-arabinose isomerase (EC 5.3.1.4, 5.3.1.5), encoded by ECW_m0060.
- ATP + L-Ribulose -> ADP + H+ + L-Ribulose 5-phosphate in the cytosol. L-ribulokinase (L-ribulose) (EC 2.7.1.16), encoded by ECW_m0061.
- L-Ribulose 5-phosphate <-> D-Xylulose 5-phosphate in the cytosol. L-ribulose-phosphate 4-epimerase (EC 5.1.3.4), encoded by ECW_m4560 or ECW_m3857 or ECW_m0059.
- H2O + L-ascorbate-6-phosphate -> H+ + 3-keto-L-gulonate-6-phosphate in the cytosol. L-ascorbate 6-phosphate lactonase (EC 3.1.1, 3.1.1.-), encoded by ECW_m4554.
- H+ + 3-keto-L-gulonate-6-phosphate -> CO2 + L-Xylulose 5-phosphate in the cytosol. 3-keto-L-gulonate 6-phosphate decarboxylase (EC 4.1.1.85), encoded by ECW_m4558 or ECW_m3855.
- L-Xylulose 5-phosphate -> L-Ribulose 5-phosphate in the cytosol. L-xylulose 5-phosphate 3-epimerase (EC 5.-.-.-, 5.1.3.22), encoded by ECW_m4559.
- NADH + H+ + O2 + Trans-Cinnamate -> NAD+ + Cis-3-(3-carboxyethenyl)-3,5-cyclohexadiene-1,2-diol in the cytosol. Cinnamate dioxygenase (EC 1.14.12.19), encoded by ECW_m2764 and ECW_m2765 and ECW_m2766 and ECW_m2768.
- NAD+ + Cis-3-(3-carboxyethenyl)-3,5-cyclohexadiene-1,2-diol -> NADH + H+ + 2,3-dihydroxicinnamic acid in the cytosol. 2,3-dihydroxycinnamate dehydrogenase (EC 1.3.1.87), encoded by ECW_m2767.
- H2O + Cytidine -> D-Ribose + Cytosine in the cytosol. Cytidine hydrolase (EC 3.2.2.3, 3.2.2.8), encoded by ECW_m2363 or ECW_m0705 or ECW_m0029.
- H2O + 2,3-diaminopropionate -> 2 Ammonium + Pyruvate in the cytosol. 2,3-diaminopropionate amonnia lyase (EC 4.3.1.15), encoded by ECW_m3124.
- H2O + Diacetylchitobiose-6-phosphate -> N-Acetyl-D-glucosamine 6-phosphate + N-Acetyl-D-glucosamine in the cytosol. Diacetylchitobiose-6-phosphate hydrolase, encoded by ECW_m1903.
- 3 H+ + NADPH + 6,7-Dihydropteridine -> NADP+ + 5,6,7,8-tetrahydropteridine in the cytosol. Dihydropteridine reductase (EC 1.5.1.34), encoded by ECW_m0630. Closed in the default model.
- NADH + 3 H+ + 6,7-Dihydropteridine -> NAD+ + 5,6,7,8-tetrahydropteridine in the cytosol. Dihydropteridine reductase (NADH) (EC 1.5.1.34), encoded by ECW_m0630. Closed in the default model.
- H+ + NADPH + 2,5-diketo-D-gluconate -> NADP+ + 2-Dehydro-L-gulonate in the cytosol. 2,5-diketo-D-gluconate reductase, encoded by ECW_m0204 or ECW_m3283.
- NADH + H+ + 2-Dehydro-L-gulonate -> NAD+ + D-Gluconate in the cytosol. 2-Dehydro-L-gulonate reductase to gluconate (NADH), encoded by ECW_m3825.
- H+ + NADPH + 5-Dehydro-D-gluconate <-> NADP+ + D-Gluconate in the cytosol. 5-dehydro-D-gluconate reductase (EC 1.1.1, 1.1.1.69), encoded by ECW_m4626.
- ATP + D-Gluconate -> ADP + H+ + 6-Phospho-D-gluconate in the cytosol. Gluconokinase (EC 2.7.1.12), encoded by ECW_m4628 or ECW_m3696.
- H+ + NADPH + 2-Dehydro-L-gulonate -> NADP+ + D-Gluconate in the cytosol. 2-Dehydro-L-gulonate reductase to gluconate (NADPH), encoded by ECW_m3825.
- NADH + H+ + 2-Dehydro-L-gulonate -> NAD+ + L-Idonate in the cytosol. 2-dehydro-L-gulonate reductase (NADH), encoded by ECW_m3825.
- NADH + H+ + 5-Dehydro-D-gluconate <-> NAD+ + L-Idonate in the cytosol. L-idonate 5-dehydrogenase (EC 1.1.1.264, 1.1.1.366), encoded by ECW_m4627.
- H+ + NADPH + 2-Dehydro-L-gulonate -> NADP+ + L-Idonate in the cytosol. 2-dehydro-L-gulonate reductase (NADPH), encoded by ECW_m3825.
- NADH + H+ + 2,5-diketo-D-gluconate -> NAD+ + 5-Dehydro-D-gluconate in the cytosol. 2,5-diketo-D-gluconate reductase (NADH), encoded by ECW_m3825.
- H+ + NADPH + 5-Dehydro-D-gluconate -> NADP+ + L-Idonate in the cytosol. L-indonate 5-dehydrogenase (NADP) (EC 1.1.1.264), encoded by ECW_m4627.
- H+ + NADPH + 2,5-diketo-D-gluconate -> NADP+ + 5-Dehydro-D-gluconate in the cytosol. 2,5-diketo-D-gluconate reductase (NADPH) (EC 1.1.1, 1.1.1.215), encoded by ECW_m3825.
- D-tartrate -> H2O + Oxaloacetate in the cytosol. D(-)-tartrate dehydratase (EC 4.2.1.81), encoded by ECW_m4482.
- NADH + H+ + 2,3-Dioxo-L-gulonate -> NAD+ + 3-Dehydro-L-gulonate in the cytosol. 2,3 dioxo-L-gulonate reductase (EC 1.1.1.130), encoded by ECW_m3849.
- ATP + 3-Dehydro-L-gulonate -> ADP + H+ + 3-keto-L-gulonate-6-phosphate in the cytosol. 3-keto-L-gulonate kinase (EC 2.7.1.53), encoded by ECW_m3854.
- L-Fucose <-> L-fuculose in the cytosol. L-fucose isomerase (EC 5.3.1.3), encoded by ECW_m3012.
- ATP + L-fuculose -> ADP + H+ + L-Fuculose 1-phosphate in the cytosol. L-fuculokinase (EC 2.7.1.51), encoded by ECW_m3013.
- H2O + Sucrose 6-phosphate -> D-Glucose 6-phosphate + D-Fructose in the cytosol. Beta-fructofuranosidase (EC 3.2.1.26), no gene assigned.
- H2O + Glycerol 2-phosphate -> Phosphate + Glycerol in the cytosol. Glycerol-2-phosphate phosphatase (EC 3.1.3.19), encoded by ECW_m2759.
- H2O + Glycerol 2-phosphate -> Phosphate + Glycerol in the periplasm. Glycerol 2-phosphate phosphatase (periplasmic) (EC 3.1.3.19), encoded by ECW_m4420.
- ATP + D-Fructose 1-phosphate -> ADP + H+ + D-Fructose 1,6-bisphosphate in the cytosol. Fructose-1-phosphate kinase (EC 2.7.1.56), encoded by ECW_m2369.
- Psicoselysine <-> Fructoselysine in the cytosol. Fructoselysine 3-epimerase, encoded by ECW_m3628.
- ATP + Fructoselysine -> ADP + H+ + Fructoselysine Phosphate in the cytosol. Fructoselysine Kinase, encoded by ECW_m3629.
- D-Galactarate -> H2O + 5-Dehydro-4-deoxy-D-glucarate in the cytosol. Galactarate dehydratase (EC 4.2.1.42), encoded by ECW_m3396.
- 5-Dehydro-4-deoxy-D-glucarate -> Pyruvate + 2-Hydroxy-3-oxopropanoate in the cytosol. 5-dehydro-4-deoxyglucarate aldolase (EC 4.1.2.20), encoded by ECW_m3394.
- Hydroxypyruvate <-> 2-Hydroxy-3-oxopropanoate in the cytosol. Hydroxypyruvate isomerase (EC 5.3.1.22), encoded by ECW_m0580.
- NADH + H+ + 2-Hydroxy-3-oxopropanoate <-> NAD+ + (R)-Glycerate in the cytosol. Tartronate semialdehyde reductase (EC 1.1.1, 1.1.1.60), encoded by ECW_m0581 or ECW_m3393.
- NAD+ + L-Galactonate -> NADH + H+ + D-Tagaturonate in the cytosol. L-galactonate oxidoreductase (EC 1.1.1.), encoded by ECW_m4718.
- D-Galacturonate <-> D-Tagaturonate in the cytosol. Glucuronate isomerase (D-galacturonate) (EC 5.3.1.12), encoded by ECW_m3359.
- NAD+ + D-Altronate <-> NADH + H+ + D-Tagaturonate in the cytosol. Tagaturonate reductase (EC 1.1.1.58), encoded by ECW_m1650.
- D-Galactonate -> H2O + 2-Dehydro-3-deoxy-D-galactonate in the cytosol. Galactonate dehydratase (EC 4.2.1.140, 4.2.1.6), encoded by ECW_m3991.
- ATP + 2-Dehydro-3-deoxy-D-galactonate -> ADP + H+ + 2-Dehydro-3-deoxy-D-galactonate 6-phosphate in the cytosol. 2-dehydro-3-deoxygalactonokinase (EC 2.7.1.178, 2.7.1.58), encoded by ECW_m3993.
- Beta D-Galactose -> D-Galactose in the periplasm. Aldose-1-epimerase (EC 5.1.3.3), encoded by ECW_m0811.
- H2O + Melibiose -> D-Glucose + D-Galactose in the cytosol. A-galactosidase (melibiose) (EC 3.2.1.22), encoded by ECW_m4479.
- ATP + D-Galactose <-> ADP + H+ + Alpha-D-Galactose 1-phosphate in the cytosol. Galactokinase (EC 2.7.1.6), encoded by ECW_m2202 or ECW_m0812.
- D-Glucarate -> H2O + 5-Dehydro-4-deoxy-D-glucarate in the cytosol. Glucarate dehydratase (EC 4.2.1.40), encoded by ECW_m2997 or ECW_m2996.
- D-Glucuronate <-> D-Fructuronate in the cytosol. Glucuronate isomerase (D-glucuronate) (EC 5.3.1.12), encoded by ECW_m3359.
- NAD+ + D-Mannonate <-> NADH + H+ + D-Fructuronate in the cytosol. Mannonate oxidoreductase (EC 1.1.1.57), encoded by ECW_m4680.
- NAD+ + Galactitol 1-phosphate <-> NADH + H+ + D-Tagatose 6-phosphate in the cytosol. Galactitol-1-phosphate dehydrogenase (EC 1.1.1.251, 1.1.1.), encoded by ECW_m2292.
- ATP + D-Tagatose 6-phosphate -> ADP + H+ + D-Tagatose 1,6-biphosphate in the cytosol. Phosphofructokinase (EC 2.7.1.11, 2.7.1.144, 2.7.1.56), encoded by ECW_m4268.
- NADH + H+ + Hydroxypyruvate -> NAD+ + (R)-Glycerate in the cytosol. Hydroxypyruvate reductase (NADH) (EC 1.1.1.26, 1.1.1.29, 1.1.1.81), encoded by ECW_m1141 or ECW_m3825.
- H+ + NADPH + Hydroxypyruvate -> NADP+ + (R)-Glycerate in the cytosol. Hydroxypyruvate reductase (NADPH) (EC 1.1.1, 1.1.1.79, 1.1.1.81), encoded by ECW_m1141 or ECW_m3825.
- L-Lyxose -> L-Xylulose in the cytosol. Lyxose isomerase (EC 5.3.1.-), encoded by ECW_m4212.
- ATP + L-Xylulose -> ADP + H+ + L-Xylulose 5-phosphate in the cytosol. L-xylulokinase (EC 2.7.1.53), encoded by ECW_m0061 or ECW_m3854.
- H2O + Lactose -> D-Glucose + D-Galactose in the cytosol. B-galactosidase (EC 3.2.1.108, 3.2.1.23), encoded by ECW_m0422.
- H2O + Lactose -> D-Glucose + D-Galactose in the periplasm. B-galactosidase (EC 3.2.1.108, 3.2.1.23), encoded by ECW_m2334.
- NAD+ + D-Malate -> NADH + CO2 + Pyruvate in the cytosol. Malate decarboxylating oxidoreductase (decarboxylating) (EC 1.1.1.83), encoded by ECW_m1969.
- H2O + 2(alpha-D-Mannosyl-6-phosphate)-D-glycerate -> (R)-Glycerate + D-Mannose 6-phosphate in the cytosol. 2-O-alpha-mannosyl-6-phosphate-D-glycerate hydrolase (EC 3.2.1.170), encoded by ECW_m0786.
- H2O + D-Mannose 6-phosphate -> Phosphate + D-Mannose in the cytosol. Mannose 6-phosphate phosphatase, encoded by ECW_m0880.
- ATP + D-Mannose -> ADP + H+ + D-Mannose 6-phosphate in the cytosol. Hexokinase (D-mannose:ATP) (EC 2.7.1.1, 2.7.1.7), no gene assigned.
- D-Mannose 1-phosphate <-> D-Mannose 6-phosphate in the cytosol. Phosphomannomutase (EC 5.4.2.8), encoded by ECW_m2205.
- D-Mannonate -> H2O + 2-Dehydro-3-deoxy-D-gluconate in the cytosol. D-mannonate hydrolyase (EC 4.2.1.8), encoded by ECW_m4679.
- CoA + 2-Oxobutanoate -> Propanoyl-CoA + Formate in the cytosol. 2-Oxobutanoate formate lyase (EC 2.3.1, 2.3.1.54), encoded by (ECW_m1012 and ECW_m1013 and ECW_m2808) or (ECW_m1012 and ECW_m1013) or (ECW_m1012 and ECW_m3383).
- Formyl-CoA(4-) + Oxalate <-> Formate + Oxalyl-CoA in the cytosol. Formyl-CoA Transferase (EC 2.8.3.16), encoded by ECW_m2607.
- H+ + Oxalyl-CoA -> CO2 + Formyl-CoA(4-) in the cytosol. Oxalyl-CoA decarboxylase (EC 4.1.1.8), encoded by ECW_m2606.
- H2O + 2-Phosphoglycolate -> Phosphate + Glycolate in the cytosol. Phosphoglycolate phosphatase (EC 3.1.3.18), encoded by ECW_m3640.
- Ubiquinone-8 + Glycolate -> Ubiquinol-8 + Glyoxylate in the cytosol. Glycolate oxidase, encoded by ECW_m3246 and ECW_m3244 and ECW_m3245.
- Menaquinone 8 + Glycolate -> Menaquinol 8 + Glyoxylate in the cytosol. Glycolate oxidase, encoded by ECW_m3246 and ECW_m3244 and ECW_m3245.
- 2-Demethylmenaquinone 8 + Glycolate -> 2-Demethylmenaquinol 8 + Glyoxylate in the cytosol. Glycolate oxidase, encoded by ECW_m3246 and ECW_m3244 and ECW_m3245.
- 6 H2O + Myo-Inositol hexakisphosphate -> 6 Phosphate + Myo-Inositol in the periplasm. Phytase (periplasm), encoded by ECW_m1091.
- Alpha-D-Ribose 1-phosphate <-> Alpha-D-Ribose 5-phosphate in the cytosol. Phosphopentomutase (EC 5.4.2, 5.4.2.2, 5.4.2.7), encoded by ECW_m3635 or ECW_m4745.
- H2O + Alpha-D-Ribose 5-phosphate -> Phosphate + D-Ribose in the cytosol. Ribose 5-phosphate phosphatase, encoded by ECW_m0880.
- 2-Deoxy-D-ribose 1-phosphate <-> 2-Deoxy-D-ribose 5-phosphate in the cytosol. Phosphopentomutase 2 (deoxyribose) (EC 5.4.2.7), encoded by ECW_m4745.
- 2-Deoxy-D-ribose 5-phosphate -> Acetaldehyde + Glyceraldehyde 3-phosphate in the cytosol. Deoxyribose-phosphate aldolase (EC 4.1.2.4), encoded by ECW_m4743.
- NADH + H+ + O2 + Phenylpropanoate -> NAD+ + Cis-3-(3-carboxyethyl)-3,5-cyclohexadiene-1,2-diol in the cytosol. Phenylpropanoate Dioxygenase (EC 1.14.12.19), encoded by ECW_m2764 and ECW_m2765 and ECW_m2766 and ECW_m2768.
- NAD+ + Cis-3-(3-carboxyethyl)-3,5-cyclohexadiene-1,2-diol -> NADH + H+ + 3-(2,3-Dihydroxyphenyl)propanoate in the cytosol. 2,3-dihydroxyphenylpropionate dehydrogenase (EC 1.3.1.87), encoded by ECW_m2767.
- ATP + Alpha-D-Ribose 1-phosphate -> ADP + H+ + D-Ribose 1,5-bisphosphate in the cytosol. Ribose 1-phosphokinase, no gene assigned.
- ATP + D-Ribose 1,5-bisphosphate -> ADP + 5-Phospho-alpha-D-ribose 1-diphosphate in the cytosol. Ribose-1,5-bisphosphokinase (EC 2.7.4.23), encoded by ECW_m4455.
- H2O + Alpha-D-Ribose 5-phosphate -> Phosphate + D-Ribose in the periplasm. Ribose 5-phosphate phosphatase, encoded by ECW_m4420.
- L-Rhamnose <-> L-Rhamnulose in the cytosol. L-rhamnose isomerase (EC 5.3.1.14), encoded by ECW_m4212.
- ATP + L-Rhamnulose -> ADP + H+ + L-Rhamnulose 1-phosphate in the cytosol. Rhamnulokinase (EC 2.7.1.5), encoded by ECW_m4213.
- L-tartrate -> H2O + Oxaloacetate in the cytosol. L(+)-tartrate dehydratase (EC 4.2.1.32), encoded by ECW_m3328 and ECW_m3329.
- O2 + 2-Oxoglutarate + Taurine -> Aminoacetaldehyde + H+ + CO2 + Succinate + Sulfite in the cytosol. Taurine dioxygenase (EC 1.14.11.17), encoded by ECW_m0442.
- H2O + Trehalose -> 2 D-Glucose in the periplasm. Alpha,alpha-trehalase (periplasm) (EC 3.2.1.28), encoded by ECW_m1283.
- H2O + Uridine -> D-Ribose + Uracil in the cytosol. Uridine hydrolase (EC 3.2.2.3), encoded by ECW_m2363 or ECW_m0705 or ECW_m0029.
- D-Xylose <-> D-Xylulose in the cytosol. Xylose isomerase (EC 5.3.1.5), encoded by ECW_m3839.
- ATP + D-Xylulose -> ADP + H+ + D-Xylulose 5-phosphate in the cytosol. Xylulokinase (EC 2.7.1.17), encoded by ECW_m0061 or ECW_m3838.
- H2O + UDP-N-acetyl-D-galactosamine -> 2 H+ + N-Acetyl-D-galactosamine 1-phosphate + UMP in the periplasm. UDP-N-acetyl-D-galactosamine pyrophosphohydrolase (periplasm) (EC 3.6.1.45), encoded by ECW_m0552.
- H2O + N-Acetyl-D-galactosamine 1-phosphate -> Phosphate + N-Acetyl-D-galactosamine in the periplasm. N-acetyl-D-galactosamine 1-phosphatase (periplasm) (EC 3.1.3.10), no gene assigned.
- H2O + UDP-N-acetyl-D-glucosamine -> 2 H+ + N-Acetyl-D-glucosamine 1-phosphate + UMP in the periplasm. UDP-N-acetyl-D-glucosamine pyrophosphohydrolase (periplasm) (EC 3.6.1.45), encoded by ECW_m0552.
- H2O + N-Acetyl-D-glucosamine 1-phosphate -> Phosphate + N-Acetyl-D-glucosamine in the periplasm. N-acetyl-D-glucosamine 1-phosphatase (periplasm) (EC 3.1.3.10), no gene assigned.
- Cellobiose -> 2 D-Glucose in the cytosol. Cellobiose hydrolase (EC 3.2.1.21, 3.2.1.74), encoded by ECW_m1662.
- Cellobiose 6 phosphate -> D-Glucose 6-phosphate + D-Glucose in the cytosol. Cellobiose hydrolase (EC 3.2.1.86), encoded by ECW_m1662.
- NADH + H+ + 2-Dehydro-D-gluconate -> NAD+ + D-Gluconate in the cytosol. 2-dehydro-D-gluconate reductase (NADH), encoded by ECW_m3825.
- H+ + NADPH + 2-Dehydro-D-gluconate -> NADP+ + D-Gluconate in the cytosol. 2-dehydro-D-gluconate reductase (NADPH) (EC 1.1.1.215), encoded by ECW_m3825.
- H2O + NAD+ + Phenylacetaldehyde -> NADH + 2 H+ + Phenylacetic acid in the cytosol. Aldehyde dehydrogenase (phenylacetaldehyde, NAD) (EC 1.2.1.39, 1.2.1.5), encoded by ECW_m1519.
- H2O + Sucrose -> D-Glucose + D-Fructose in the cytosol. Sucrose hydrolyzing enzyme (EC 2.4.1.10, 2.4.1.4, 2.4.1.9), encoded by ECW_m2596.
- H2O + Salicin -> D-Glucose + 2-(Hydroxymethyl)phenol in the cytosol. Salicin hydrolase (EC 3.2.1.21), encoded by ECW_m1662.
- H2O + UDPgalactose -> 2 H+ + Alpha-D-Galactose 1-phosphate + UMP in the periplasm. UDPgalactose pyrophosphohydrolase (EC 3.6.1.45), encoded by ECW_m0552.
- H2O + Alpha-D-Galactose 1-phosphate -> Phosphate + D-Galactose in the periplasm. D-galactose 1-phosphatase (EC 3.1.3.94), encoded by ECW_m1112.
- H2O + UDPglucose -> 2 H+ + D-Glucose 1-phosphate + UMP in the periplasm. UDPglucose pyrophosphohydrolase (EC 3.6.1.45, 3.6.1.8, 3.6.1.9), encoded by ECW_m0552.
- H2O + UDP-D-glucuronate -> 2 H+ + D-Glucuronate 1-phosphate + UMP in the periplasm. UDP-D-glucuronate pyrophosphohydrolase (periplasm), encoded by ECW_m0552.
- H2O + D-Glucuronate 1-phosphate -> Phosphate + D-Glucuronate in the periplasm. Glucuronate 1-phosphate phosphatase (periplasm), no gene assigned.
- D Arabinose <-> D-Ribulose in the cytosol. L-fucose isomerase (EC 5.3.1.3), encoded by ECW_m3012.
- H2O + NADP+ + Gamma-glutamyl-gamma-butyraldehyde <-> 2 H+ + NADPH + Gamma-glutamyl-gamma aminobutyric acid in the cytosol. Gamma-glutamyl-gamma aminobutyric acid dehydrogenase (EC 1.2.1.-), encoded by ECW_m1396.
- H2O + Gamma-glutamyl-gamma aminobutyric acid -> L-Glutamate + 4-Aminobutanoate in the cytosol. Gamma-glutamyl-gamma-aminobutyric acid hydrolase (EC 3.5.1.94), encoded by ECW_m1394.
- L-Glutamate + Putrescine + ATP -> ADP + Phosphate + H+ + Gamma-glutamyl-putrescine in the cytosol. Gamma glutamyl putrescine synthase (EC 6.3.1.11), encoded by ECW_m1393.
- H2O + O2 + Gamma-glutamyl-putrescine -> Ammonium + Hydrogen peroxide + Gamma-glutamyl-gamma-butyraldehyde in the cytosol. Gamma glutamyl putrescine oxidase, encoded by ECW_m1397.

Genes: ECW_m4626, ECW_m3469, ECW_m2907, ECW_m2656, ECW_m3825, ECW_m3492, ECW_m2101, ECW_m3845, ECW_m3154, ECW_m4435, ECW_m0728, ECW_m0029, ECW_m3358, ECW_m3674, ECW_m0425, ECW_m3490, ECW_m3489, ECW_m3854, ECW_m0434, ECW_m1519, ECW_m1396, ECW_m3863, ECW_m4451, ECW_m0587, ECW_m0060, ECW_m4554, ECW_m2764, ECW_m2765, ECW_m2766, ECW_m2768, ECW_m2363, ECW_m0705, ECW_m1527, ECW_m1286, ECW_m1285, ECW_m1284, ECW_m2644, ECW_m2645, ECW_m3124, ECW_m2767, ECW_m0426, ECW_m1903, ECW_m0630, ECW_m3993, ECW_m3789, ECW_m0204, ECW_m3283, ECW_m3992, ECW_m4482, ECW_m3849, ECW_m4743, ECW_m0880, ECW_m3012, ECW_m3013, ECW_m2940, ECW_m3010, ECW_m2759, ECW_m4420, ECW_m2607, ECW_m3887, ECW_m2369, ECW_m3627, ECW_m3628, ECW_m3629, ECW_m0729, ECW_m1112, ECW_m3396, ECW_m4718, ECW_m3991, ECW_m2202, ECW_m0812, ECW_m0811, ECW_m4479, ECW_m1394, ECW_m1397, ECW_m1393, ECW_m0531, ECW_m3394, ECW_m2997, ECW_m2996, ECW_m3359, ECW_m2292, ECW_m1529, ECW_m0427, ECW_m0430, ECW_m0580, ECW_m1141, ECW_m0464, ECW_m4212, ECW_m4302, ECW_m4627, ECW_m4558, ECW_m3855, ECW_m0422, ECW_m2334, ECW_m3246, ECW_m3244, ECW_m3245, ECW_m1544, ECW_m3009, ECW_m4278, ECW_m3876, ECW_m1969, ECW_m1778, ECW_m4680, ECW_m0786, ECW_m0412, ECW_m0410, ECW_m0411, ECW_m4628, ECW_m3696, ECW_m0115, ECW_m0472, ECW_m3675, ECW_m3174, ECW_m3172, ECW_m4679, ECW_m1522, ECW_m1523, ECW_m1524, ECW_m1525, ECW_m1526, ECW_m1532, ECW_m1012, ECW_m1013, ECW_m2808, ECW_m3383, ECW_m0428, ECW_m4268, ECW_m2606, ECW_m1521, ECW_m1528, ECW_m1531, ECW_m3640, ECW_m2889, ECW_m0741, ECW_m3384, ECW_m1091, ECW_m3175, ECW_m3635, ECW_m4745, ECW_m2205, ECW_m2486, ECW_m2904, ECW_m4455, ECW_m0061, ECW_m4560, ECW_m3857, ECW_m0059, ECW_m4213, ECW_m4211, ECW_m3400, ECW_m3407, ECW_m2296, ECW_m2297, ECW_m0581, ECW_m3393, ECW_m1650, ECW_m3328, ECW_m3329, ECW_m0442, ECW_m4600, ECW_m2072, ECW_m2071, ECW_m3782, ECW_m1283, ECW_m0588, ECW_m4559, ECW_m3839, ECW_m3838, ECW_m0552, ECW_m1662, ECW_m2596, ECW_m0814, ECW_m0813